Pantothenate and CoA biosynthesis in Homo sapiens
Subsystem of blankName (saracardoso/Metabolic_Models), a genome-scale metabolic model of Homo sapiens. It holds 19 reactions and 15 genes.

1. MAR04715, EC 2.7.1.33, 2.7.1.34
   ATP + pantetheine → ADP + H+ + phosphopantetheine  (mitochondria)
   Genes: PANK3 or PANK2 or PANK1 or PANK4
   Evidence: PMID 13163064, 15105273, 15659606
   KEGG R02971; MetaNetX MNXR95885

2. MAR04734, EC 2.7.7.3
   ATP + H+ + phosphopantetheine → dephospho-CoA + PPi  (mitochondria)
   Genes: COASY
   Evidence: PMID 11923312, 11994049, 13163064, 15893380
   KEGG R03035; MetaNetX MNXR95892

3. MAR04058, EC 2.7.1.24
   ATP + dephospho-CoA → ADP + CoA + H+  (mitochondria)
   Genes: COASY
   Evidence: PMID 11923312, 11994049, 13163064, 15893380
   KEGG R00130; MetaNetX MNXR97762

4. MAR04731, EC 2.7.1.33
   (R)-4-phosphopantothenoyl-cysteine + ADP + H+ ⇌ ATP + N-pantothenoylcysteine  (mitochondria)
   Genes: PANK3 or PANK2 or PANK1 or PANK4
   Evidence: PMID 10625688, 13630913, 15105273, 15659606, 16040613
   KEGG R04391; MetaNetX MNXR95866

5. MAR04733, EC 4.1.1.36
   (R)-4-phosphopantothenoyl-cysteine + H+ → CO2 + phosphopantetheine  (mitochondria)
   Genes: PPCDC
   Evidence: PMID 11923312, 13630913, 15893380, 4459135, 6061681
   Rhea 16794, 16793; KEGG R03269; MetaNetX MNXR103098

6. MAR07731, EC 3.1.3.2
   CoA + H2O → dephospho-CoA + Pi  (lysosome)
   Genes: ACP2
   MetaNetX MNXR101016

7. MAR03871, EC 2.7.1.24
   ATP + dephospho-CoA → ADP + CoA + H+  (cytosol)
   Genes: COASY
   Evidence: PMID 11923312, 11994049, 13163064, 15893380
   KEGG R00130; MetaNetX MNXR97762

8. MAR04498, EC 3.1.4.14
   [ACP] + H2O → apo-[ACP] + H+ + phosphopantetheine  (cytosol)
   Evidence: PMID 220505, 5671058
   KEGG R01623; MetaNetX MNXR107094, MNXR95411

9. MAR04500, EC 2.7.8.-
   apo-[ACP] + CoA → [ACP] + H+ + PAP  (cytosol)
   Genes: AASDHPPT
   Evidence: PMID 12815048, 4561013
   KEGG R01625; MetaNetX MNXR107095, MNXR95403

10. MAR04727, EC 2.7.7.3
   ATP + H+ + phosphopantetheine ⇌ dephospho-CoA + PPi  (cytosol)
   Genes: COASY
   Evidence: PMID 11923312, 11994049, 13163064, 15893380
   KEGG R03035; MetaNetX MNXR95892

11. MAR04732, EC 3.6.1.9
   dephospho-CoA + H2O → AMP + 2 H+ + phosphopantetheine  (cytosol)
   Genes: ENPP3 or ENPP1
   Evidence: PMID 11579996, 11946484
   KEGG R03036; MetaNetX MNXR97763 Closed in the default model.

12. MAR08792
   H2O + phosphopantetheine → pantetheine + Pi  (cytosol)
   KEGG R10748; MetaNetX MNXR102343 Closed in the default model.

13. MAR04714, EC 2.7.1.33, 2.7.1.34
   ATP + pantetheine → ADP + H+ + phosphopantetheine  (cytosol)
   Genes: PANK3 or PANK2 or PANK1 or PANK4
   Evidence: PMID 13163064, 15105273, 15659606
   KEGG R02971; MetaNetX MNXR95885

14. MAR04717, EC 3.5.1.92
   H2O + pantetheine → cysteamine + pantothenate  (cytosol)
   Genes: VNN1 or VNN2
   Evidence: PMID 13163064
   KEGG R02973; MetaNetX MNXR103049 Closed in the default model.

15. MAR04718, EC 2.7.1.33
   ATP + pantothenate → ADP + D-4-phosphopantothenate + H+  (cytosol)
   Genes: PANK3 or PANK2 or PANK1 or PANK4
   Evidence: PMID 10625688, 11923312, 13630913, 15105273, 15659606, 15893380, 16040613, 17242360, 2995137, 2999132, 4337331, 7084227
   KEGG R03018; MetaNetX MNXR103050

16. MAR04723, EC 6.3.2.5
   CTP + cysteine + D-4-phosphopantothenate → (R)-4-phosphopantothenoyl-cysteine + CMP + H+ + PPi  (cytosol)
   Genes: PPCS
   Evidence: PMID 11923312, 12906824, 15893380
   KEGG R04231; MetaNetX MNXR103119

17. MAR04725, EC 4.1.1.36
   (R)-4-phosphopantothenoyl-cysteine + H+ → CO2 + phosphopantetheine  (cytosol)
   Genes: PPCDC
   Evidence: PMID 11923312, 13630913, 15893380, 4459135, 6061681
   Rhea 16794, 16793; KEGG R03269; MetaNetX MNXR103098 Closed in the default model.

18. MAR04730, EC 2.7.1.33
   (R)-4-phosphopantothenoyl-cysteine + ADP + H+ ⇌ ATP + N-pantothenoylcysteine  (cytosol)
   Genes: PANK3 or PANK2 or PANK1 or PANK4
   Evidence: PMID 10625688, 13630913, 15105273, 15659606, 16040613
   KEGG R04391; MetaNetX MNXR95866

19. MAR04716, EC 4.1.1.30
   H+ + N-pantothenoylcysteine → CO2 + pantetheine  (cytosol)
   Genes: GCDH or SYCE2
   Evidence: PMID 13163064
   KEGG R02972; MetaNetX MNXR103047

Genes: COASY, AASDHPPT, PANK3, PANK2, PANK1, PANK4, GCDH, SYCE2, VNN1, VNN2, PPCS, PPCDC, ENPP3, ENPP1, ACP2